One subsystem of Lactobacillus rhamnosus strain Lrh24 (Tjmoutinho/Lactobacillus), a genome-scale metabolic model of Lacticaseibacillus rhamnosus: 4 reactions and 2 genes.
The model file names no subsystems; reactions are grouped by the subsystem or pathway that their identifiers have in BiGG, VMH, KEGG or MetaCyc, so a group may be only a fragment of its pathway.

reaction | equation | compartment | EC | gene rule | PMID
rxn04779 | H2O + H+ + Cyromazine ⇌ NH3 + N-Cyclopropylammeline | cytosol | 3.5.4.- | 47715_._162_._peg_._2817 | -
rxn04780 | H2O + H+ + N-Cyclopropylammeline ⇌ NH3 + N-Cyclopropylammelide | cytosol | 3.5.4.- | 47715_._162_._peg_._2817 | -
rxn04781 | H2O + H+ + N-Cyclopropylammelide ⇌ Cyanuric acid + Cyclopropylamine | cytosol | 3.5.4.- | 47715_._162_._peg_._2817 | -
biuret amidohydrolase | H2O + Biuret ⇌ NH3 + Allophanate | cytosol | 3.5.1.84 | 47715_._162_._peg_._2268 | -

Subsystem: Atrazine degradation